Channel-type facilitator in an organism or community that the file does not name
Subsystem of SRR9220721.asm1 (Gibbons-Lab/2021_microbiome_course_data), a genome-scale metabolic model of an organism or community that the file does not name. It holds 3 reactions and 10 genes.
The model file names no subsystems; reactions are grouped by the subsystem or pathway that their identifiers have in BiGG, VMH, KEGG or MetaCyc, so a group may be only a fragment of its pathway.

1. Potassium transport out via proton antiport
   H+ [extracellular space] + Potassium [cytosol] => H+ [cytosol] + Potassium [extracellular space]
   Genes: k141_160_198

2. Nitrite transport, extracellular
   Nitrite [cytosol] <=> Nitrite [extracellular space]
   Genes: k141_140_30 or k141_186_58 or k141_206_2 or k141_43_184 or k141_55_11

3. Cation Diffusion Facilitator (Cdf) Tcdb:2.A.4.2.3
   Zinc [extracellular space] => Zinc [cytosol]
   Genes: k141_122_35 or k141_128_81 or k141_43_12 or k141_80_47